Sulfur metabolism - Streptococcus pyogenes M1 GAS (serotype M1)
KEGG pathway spy00920
Organism: Streptococcus pyogenes M1 GAS (serotype M1) (Prokaryotes > Bacteria > Bacilli > Streptococcus)
Derived from the reference map by orthology, which does not show that the pathway is active here.
Class: Metabolism > Energy metabolism

Cysteine biosynthesis, serine => cysteine (module M00021, complete in this genome):
Step 1: L-Serine => O-Acetyl-L-serine. L-Serine + Acetyl-CoA <=> O-Acetyl-L-serine + CoA (R00586, EC 2.3.1.30). Catalysed by serine O-acetyltransferase: cysE (SPy_1944).
Step 2: O-Acetyl-L-serine + Hydrogen sulfide => L-Cysteine. O-Acetyl-L-serine + Hydrogen sulfide <=> L-Cysteine + Acetate (R00897, EC 2.5.1.47). Catalysed by cysteine synthase: cysM (SPy_1618).

Further reactions:
- 3'-Phosphoadenylyl sulfate => Adenylyl sulfate. 3'-Phosphoadenylyl sulfate + H2O <=> Adenylyl sulfate + Orthophosphate (R00508, EC 3.1.3.7). Catalysed by bifunctional oligoribonuclease and PAP phosphatase NrnA: SPy_0720.

Modules complete in this genome:
- Cysteine biosynthesis, serine => cysteine (M00021)
